# Metabolic pathways - Bacteroides nordii (part 5 of 6)
KEGG pathway bno01100
Organism: Bacteroides nordii (Prokaryotes > Bacteria > Bacteroidota > Bacteroides)
The steps and any description are KEGG's general ones. This genome's genes are matched to them by orthology.

## Further reactions
* Glycerone phosphate <=> Methylglyoxal. Glycerone phosphate <=> Methylglyoxal + Orthophosphate (R01016, EC 4.2.3.3). Catalysed by methylglyoxal synthase: K8P02_13685.
* D-Fructose 6-phosphate <=> D-Fructose 1,6-bisphosphate. Diphosphate + D-Fructose 6-phosphate <=> Orthophosphate + D-Fructose 1,6-bisphosphate (R00764, EC 2.7.1.90). Catalysed by diphosphate-dependent phosphofructokinase: K8P02_04635; ATP-dependent phosphofructokinase / diphosphate-dependent phosphofructokinase: K8P02_19265.
* GTP <=> Guanosine 3'-diphosphate 5'-triphosphate. ATP + GTP <=> AMP + Guanosine 3'-diphosphate 5'-triphosphate (R00429, EC 2.7.6.5). Catalysed by GTP diphosphokinase / guanosine-3',5'-bis(diphosphate) 3'-diphosphatase: K8P02_00430, K8P02_09505.
* Guanosine 3',5'-bis(diphosphate) <=> GDP. Guanosine 3',5'-bis(diphosphate) + H2O <=> GDP + Diphosphate (R00336, EC 3.1.7.2). Catalysed by GTP diphosphokinase / guanosine-3',5'-bis(diphosphate) 3'-diphosphatase: K8P02_00430, K8P02_09505.
* GDP <=> GTP. GTP + Pyruvate <=> GDP + Phosphoenolpyruvate (R00430, EC 2.7.1.40). Catalysed by pyruvate kinase: pyk.
* Guanine <=> GMP. GMP + Diphosphate <=> Guanine + 5-Phospho-alpha-D-ribose 1-diphosphate (R01229, EC 2.4.2.22, 2.4.2.8). Catalysed by hypoxanthine phosphoribosyltransferase: hpt (K8P02_02285); xanthine phosphoribosyltransferase: xpt (K8P02_05215).
* Xanthine <=> Xanthosine 5'-phosphate. Xanthosine 5'-phosphate + Diphosphate <=> Xanthine + 5-Phospho-alpha-D-ribose 1-diphosphate (R02142, EC 2.4.2.22, 2.4.2.8). Catalysed by hypoxanthine phosphoribosyltransferase: hpt; xanthine phosphoribosyltransferase: xpt.
* Xanthosine 5'-phosphate <=> Xanthosine. Xanthosine 5'-phosphate + H2O <=> Xanthosine + Orthophosphate (R02719, EC 3.1.3.5). Catalysed by 5'-nucleotidase: K8P02_21310; 5'/3'-nucleotidase: surE.
* Xanthosine <=> Xanthine. Xanthosine + Orthophosphate <=> Xanthine + alpha-D-Ribose 1-phosphate (R02297, EC 2.4.2.1). Catalysed by purine-nucleoside phosphorylase: K8P02_14115.
* dGTP <=> dGMP. dGTP + H2O <=> dGMP + Diphosphate (R01855, EC 3.6.1.-). Catalysed by XTP/dITP diphosphohydrolase: K8P02_18120.
* dGTP <=> Deoxyguanosine. dGTP + H2O <=> Deoxyguanosine + Triphosphate (R01856, EC 3.1.5.1). Catalysed by dGTPase: K8P02_19895.
* Deoxyguanosine <=> dGMP. dGMP + H2O <=> Deoxyguanosine + Orthophosphate (R01968, EC 3.1.3.5). Catalysed by 5'-nucleotidase: K8P02_21310; 5'/3'-nucleotidase: surE.
* Deoxyguanosine <=> Guanine. Deoxyguanosine + Orthophosphate <=> Guanine + 2-Deoxy-D-ribose 1-phosphate (R01969, EC 2.4.2.1). Catalysed by purine-nucleoside phosphorylase: K8P02_14115.
* GTP <=> dGTP. GTP + Formate <=> dGTP + CO2 + H2O (R11633, EC 1.1.98.6). Catalysed by ribonucleoside-triphosphate reductase (formate): K8P02_13295.
* Dihydrofolate <=> Folate. Dihydrofolate + NAD+ <=> Folate + NADH + H+ (R02235, EC 1.5.1.3). Catalysed by dihydrofolate reductase: K8P02_01475.
* Folate <=> Tetrahydrofolate. Tetrahydrofolate + 2 NAD+ <=> Folate + 2 NADH + 2 H+ (R00937, EC 1.5.1.3). Catalysed by dihydrofolate reductase: K8P02_01475.
* Tetrahydrofolate <=> 10-Formyltetrahydrofolate. 10-Formyltetrahydrofolate + H2O <=> Formate + Tetrahydrofolate (R00944, EC 3.5.1.10). Catalysed by formyltetrahydrofolate deformylase: purU (K8P02_10510).
* Tetrahydrofolate <=> Folinic acid. Folinic acid + L-Glutamate <=> Tetrahydrofolate + N-Formyl-L-glutamate (R03189, EC 2.1.2.5). Catalysed by glutamate formiminotransferase / 5-formyltetrahydrofolate cyclo-ligase: ftcD.
* Folinic acid <=> 5,10-Methenyltetrahydrofolate. ATP + Folinic acid + H+ <=> ADP + Orthophosphate + 5,10-Methenyltetrahydrofolate (R02301, EC 6.3.3.2). Catalysed by glutamate formiminotransferase / 5-formyltetrahydrofolate cyclo-ligase: ftcD; 5-formyltetrahydrofolate cyclo-ligase: K8P02_01555.
* Tetrahydrofolate <=> 10-Formyltetrahydrofolate. L-Methionyl-tRNA + 10-Formyltetrahydrofolate <=> Tetrahydrofolate + N-Formylmethionyl-tRNA (R03940, EC 2.1.2.9). Catalysed by methionyl-tRNA formyltransferase: fmt (K8P02_13935).
* Tetrahydrofolate <=> 5,10-Methenyltetrahydrofolate. 5'-Phosphoribosylglycinamide + 5,10-Methenyltetrahydrofolate + H2O <=> 5'-Phosphoribosyl-N-formylglycinamide + Tetrahydrofolate (R04326, EC 2.1.2.2). Catalysed by phosphoribosylglycinamide formyltransferase 1: purN.
* Folate <=> Tetrahydrofolate. Tetrahydrofolate + 2 NADP+ <=> Folate + 2 NADPH + 2 H+ (R00940, EC 1.5.1.3). Catalysed by dihydrofolate reductase: K8P02_01475.
* Dihydrofolate <=> Folate. Dihydrofolate + NADP+ <=> Folate + NADPH + H+ (R02236, EC 1.5.1.3). Catalysed by dihydrofolate reductase: K8P02_01475.
* L-Methionine <=> Methanethiol. O-Acetyl-L-homoserine + Methanethiol <=> L-Methionine + Acetate (R00651, EC 2.5.1.49). Catalysed by O-acetylhomoserine (thiol)-lyase: K8P02_13090, K8P02_13230.
* Adenylyl sulfate <=> P1,P4-Bis(5'-adenosyl)tetraphosphate. Adenylyl sulfate + ATP <=> Sulfate + P1,P4-Bis(5'-adenosyl)tetraphosphate (R01618, EC 2.7.7.53). Catalysed by ATP adenylyltransferase: K8P02_03215.
* AMP <=> Adenine. AMP + H2O <=> Adenine + D-Ribose 5-phosphate (R00182, EC 3.2.2.4). Catalysed by AMP nucleosidase: K8P02_07405.
* Adenosine <=> Adenine. Adenosine + Orthophosphate <=> Adenine + alpha-D-Ribose 1-phosphate (R01561, EC 2.4.2.1). Catalysed by purine-nucleoside phosphorylase: K8P02_14115; purine-nucleoside/S-methyl-5'-thioadenosine phosphorylase / adenosine deaminase: pgeF.
* AMP <=> Adenine. AMP + Diphosphate <=> Adenine + 5-Phospho-alpha-D-ribose 1-diphosphate (R00190, EC 2.4.2.7). Catalysed by adenine phosphoribosyltransferase: K8P02_18835.
* P1,P4-Bis(5'-adenosyl)tetraphosphate <=> ADP. ADP + ATP <=> Orthophosphate + P1,P4-Bis(5'-adenosyl)tetraphosphate (R00126, EC 2.7.7.53). Catalysed by ATP adenylyltransferase: K8P02_03215.
* dATP <=> dADP. dATP + Pyruvate <=> dADP + Phosphoenolpyruvate (R01138, EC 2.7.1.40). Catalysed by pyruvate kinase: pyk.
* dADP <=> dAMP. ATP + dAMP <=> ADP + dADP (R01547, EC 2.7.4.3). Catalysed by adenylate kinase: K8P02_02290.
* dAMP <=> Deoxyadenosine. dAMP + H2O <=> Deoxyadenosine + Orthophosphate (R02088, EC 3.1.3.5). Catalysed by 5'-nucleotidase: K8P02_21310; 5'/3'-nucleotidase: surE.
* Deoxyadenosine <=> Adenine. Deoxyadenosine + Orthophosphate <=> Adenine + 2-Deoxy-D-ribose 1-phosphate (R02557, EC 2.4.2.1). Catalysed by purine-nucleoside phosphorylase: K8P02_14115.
* ATP <=> dATP. ATP + Formate <=> dATP + CO2 + H2O (R11634, EC 1.1.98.6). Catalysed by ribonucleoside-triphosphate reductase (formate): K8P02_13295.
* L-Methionine <=> L-Methionine S-oxide. L-Methionine + Thioredoxin disulfide + H2O <=> L-Methionine S-oxide + Thioredoxin (R02025, EC 1.8.4.14). Catalysed by L-methionine (R)-S-oxide reductase: K8P02_09750.
* Cob(I)yrinate a,c diamide <=> Adenosyl cobyrinate a,c diamide. Cob(I)yrinate a,c diamide + ATP <=> Adenosyl cobyrinate a,c diamide + Triphosphate (R05220, EC 2.5.1.17). Catalysed by cob(I)alamin adenosyltransferase: K8P02_16235.
* 1-(5'-Phosphoribosyl)-5-amino-4-imidazolecarboxamide <=> 5-Amino-4-imidazolecarboxyamide. 1-(5'-Phosphoribosyl)-5-amino-4-imidazolecarboxamide + Diphosphate <=> 5-Amino-4-imidazolecarboxyamide + 5-Phospho-alpha-D-ribose 1-diphosphate (R04378, EC 2.4.2.7). Catalysed by adenine phosphoribosyltransferase: K8P02_18835.
* Hypoxanthine <=> Deoxyinosine. Deoxyinosine + Orthophosphate <=> Hypoxanthine + 2-Deoxy-D-ribose 1-phosphate (R02748, EC 2.4.2.1). Catalysed by purine-nucleoside phosphorylase: K8P02_14115.
* IMP <=> Hypoxanthine. IMP + Diphosphate <=> Hypoxanthine + 5-Phospho-alpha-D-ribose 1-diphosphate (R01132, EC 2.4.2.8). Catalysed by hypoxanthine phosphoribosyltransferase: hpt.
* Dimethylallyl diphosphate <=> tRNA containing 6-isopentenyladenosine. Dimethylallyl diphosphate + tRNA adenine <=> Diphosphate + tRNA containing 6-isopentenyladenosine (R01122, EC 2.5.1.75). Catalysed by tRNA dimethylallyltransferase: miaA (K8P02_01075), miaA (K8P02_01785).
* 3-Methyl-2-oxobutanoic acid <=> [Dihydrolipoyllysine-residue (2-methylpropanoyl)transferase] S-(2-methylpropanoyl)dihydrolipoyllysine. 3-Methyl-2-oxobutanoic acid + Enzyme N6-(lipoyl)lysine <=> [Dihydrolipoyllysine-residue (2-methylpropanoyl)transferase] S-(2-methylpropanoyl)dihydrolipoyllysine + CO2 (R01701, EC 1.2.4.4). Catalysed by 2-oxoisovalerate dehydrogenase E1 component: K8P02_04685.
* 2-Oxobutanoate <=> Propanoyl-CoA. 2-Oxobutanoate + CoA <=> Propanoyl-CoA + Formate (R06987, EC 2.3.1.54). Catalysed by formate C-acetyltransferase: pflB.
* 2-Oxobutanoate <=> 2-(alpha-Hydroxypropyl)thiamine diphosphate. 2-Oxobutanoate + Thiamin diphosphate <=> 2-(alpha-Hydroxypropyl)thiamine diphosphate + CO2 (R10996, EC 1.2.4.4). Catalysed by 2-oxoisovalerate dehydrogenase E1 component: K8P02_04685.
* 2-(alpha-Hydroxypropyl)thiamine diphosphate <=> Enzyme N6-(S-propyldihydrolipoyl)lysine. 2-(alpha-Hydroxypropyl)thiamine diphosphate + Enzyme N6-(lipoyl)lysine <=> Enzyme N6-(S-propyldihydrolipoyl)lysine + Thiamin diphosphate (R10997, EC 1.2.4.4). Catalysed by 2-oxoisovalerate dehydrogenase E1 component: K8P02_04685.
* (S)-3-Methyl-2-oxopentanoic acid <=> [Dihydrolipoyllysine-residue (2-methylpropanoyl)transferase] S-(2-methylbutanoyl)dihydrolipoyllysine. (S)-3-Methyl-2-oxopentanoic acid + Enzyme N6-(lipoyl)lysine <=> [Dihydrolipoyllysine-residue (2-methylpropanoyl)transferase] S-(2-methylbutanoyl)dihydrolipoyllysine + CO2 (R04225, EC 1.2.4.4). Catalysed by 2-oxoisovalerate dehydrogenase E1 component: K8P02_04685.
* alpha-D-Glucose <=> D-Fructose (R00878, EC 5.3.1.5). Catalysed by xylose isomerase: xylA (K8P02_07935).
* D-Fructose <=> D-Fructose 6-phosphate. ATP + D-Fructose <=> ADP + D-Fructose 6-phosphate (R00760, EC 2.7.1.4). Catalysed by fructokinase: K8P02_12625, K8P02_18990.
* D-Fructose 1-phosphate <=> Glycerone phosphate. D-Fructose 1-phosphate <=> Glycerone phosphate + D-Glyceraldehyde (R02568, EC 4.1.2.13). Catalysed by fructose-bisphosphate aldolase, class II: K8P02_12335; fructose-bisphosphate aldolase, class I: K8P02_11905.
* alpha-D-Glucose <=> beta-D-Glucose (R01602, EC 5.1.3.3). Catalysed by aldose 1-epimerase: K8P02_04785, K8P02_08470, K8P02_17170, K8P02_19930.
* beta-D-Glucose <=> beta-D-Glucose 6-phosphate. ATP + beta-D-Glucose <=> ADP + beta-D-Glucose 6-phosphate (R01600, EC 2.7.1.2). Catalysed by glucokinase: K8P02_03500, K8P02_10770, K8P02_17855, K8P02_21260.
* alpha-D-Glucose <=> Dextrin. Dextrin + H2O <=> D-Glucose + Dextrin (R01791, EC 3.2.1.3). Catalysed by glucan 1,4-alpha-glucosidase: K8P02_02365, K8P02_03190, K8P02_14210, K8P02_14220, K8P02_16445.
* CTP <=> CMP. CTP + H2O <=> CMP + Diphosphate (R00515, EC 3.6.1.-). Catalysed by nucleoside triphosphate pyrophosphatase: K8P02_12250.
* CMP <=> Cytidine. CMP + H2O <=> Cytidine + Orthophosphate (R00511, EC 3.1.3.5). Catalysed by 5'-nucleotidase: K8P02_21310; 5'/3'-nucleotidase: surE.
* Cytidine <=> Uridine. Cytidine + H2O <=> Uridine + Ammonia (R01878, EC 3.5.4.5). Catalysed by cytidine deaminase: cdd (K8P02_11290).
* CMP <=> Cytidine. ATP + Cytidine <=> ADP + CMP (R00513, EC 2.7.1.48). Catalysed by uridine kinase: udk (K8P02_04205), K8P02_16770.
* CMP <=> Cytidine. UTP + Cytidine <=> UDP + CMP (R00516). Catalysed by uridine kinase: udk, K8P02_16770.
* CMP <=> Cytidine. GTP + Cytidine <=> GDP + CMP (R00517, EC 2.7.1.48). Catalysed by uridine kinase: udk, K8P02_16770.
* CMP <=> Cytidine. dATP + Cytidine <=> dADP + CMP (R01548). Catalysed by uridine kinase: udk, K8P02_16770.
* CMP <=> Cytidine. dGTP + Cytidine <=> dGDP + CMP (R02091). Catalysed by uridine kinase: udk, K8P02_16770.
* CMP <=> Cytidine. dCTP + Cytidine <=> dCDP + CMP (R02371). Catalysed by uridine kinase: udk, K8P02_16770.
* CMP <=> Cytidine. dUTP + Cytidine <=> dUDP + CMP (R02372). Catalysed by uridine kinase: udk, K8P02_16770.
* CDP <=> CMP. ATP + CMP <=> ADP + CDP (R00512, EC 2.7.4.25). Catalysed by CMP/dCMP kinase: cmk (K8P02_01405).
* dUMP <=> dCMP. dCMP + H2O <=> dUMP + Ammonia (R01663, EC 3.5.4.12). Catalysed by dCMP deaminase: K8P02_01565.
* dUTP <=> UTP. UTP + Formate <=> dUTP + CO2 + H2O (R11635, EC 1.1.98.6). Catalysed by ribonucleoside-triphosphate reductase (formate): K8P02_13295.
* CTP <=> dCTP. CTP + Formate <=> dCTP + CO2 + H2O (R11636, EC 1.1.98.6). Catalysed by ribonucleoside-triphosphate reductase (formate): K8P02_13295.
* Glutaconyl-1-CoA <=> Crotonoyl-CoA. Glutaconyl-1-CoA <=> Crotonoyl-CoA + CO2 (R03028, EC 1.3.8.6, 7.2.4.5). Catalysed by carboxybiotin decarboxylase: K8P02_02425, K8P02_12320, K8P02_12445.
* L-Serine <=> Dehydroalanine. L-Serine <=> Dehydroalanine + H2O (R00590, EC 4.3.1.17). Catalysed by L-serine dehydratase: K8P02_03605.
* L-Serine <=> 5,10-Methylenetetrahydromethanopterin. L-Serine + 5,6,7,8-Tetrahydromethanopterin <=> 5,10-Methylenetetrahydromethanopterin + Glycine + H2O (R09099, EC 2.1.2.1). Catalysed by glycine hydroxymethyltransferase: K8P02_08210.
* N-Acetyl-D-glucosamine <=> N-Acetyl-D-mannosamine (R01207, EC 5.1.3.8). Catalysed by N-acylglucosamine 2-epimerase: K8P02_05280.
* Chitobiose <=> N-Acetyl-D-glucosamine. Chitobiose + H2O <=> 2 N-Acetyl-D-glucosamine (R00022, EC 3.2.1.52). Catalysed by hexosaminidase: K8P02_00090, K8P02_01880, K8P02_03735, K8P02_03825, K8P02_03850, K8P02_11770, K8P02_12765, K8P02_15535, K8P02_17915, K8P02_18270, K8P02_19555.
* Hydroxyproline <=> L-1-Pyrroline-3-hydroxy-5-carboxylate. Hydroxyproline + NAD+ <=> L-1-Pyrroline-3-hydroxy-5-carboxylate + NADH + H+ (R03291, EC 1.5.1.2). Catalysed by pyrroline-5-carboxylate reductase: proC.
* Hydroxyproline <=> L-1-Pyrroline-3-hydroxy-5-carboxylate. Hydroxyproline + NADP+ <=> L-1-Pyrroline-3-hydroxy-5-carboxylate + NADPH + H+ (R03293, EC 1.5.1.2). Catalysed by pyrroline-5-carboxylate reductase: proC.
* alpha-D-Ribose 1-phosphate <=> D-Ribose 5-phosphate (R01057, EC 5.4.2.2). Catalysed by phosphoglucomutase: K8P02_11405.
* UMP <=> UTP. UTP + H2O <=> UMP + Diphosphate (R00662, EC 3.6.1.-). Catalysed by nucleoside triphosphate pyrophosphatase: K8P02_12250.
* UMP <=> Uridine. UMP + H2O <=> Uridine + Orthophosphate (R00963, EC 3.1.3.5). Catalysed by 5'-nucleotidase: K8P02_21310; 5'/3'-nucleotidase: surE.
* UMP <=> Uracil. UMP + Diphosphate <=> Uracil + 5-Phospho-alpha-D-ribose 1-diphosphate (R00966, EC 2.4.2.9). Catalysed by uracil phosphoribosyltransferase: upp (K8P02_16985).
* UMP <=> Uridine. UTP + Uridine <=> UDP + UMP (R00967). Catalysed by uridine kinase: udk, K8P02_16770.
* UMP <=> Uridine. GTP + Uridine <=> GDP + UMP (R00968, EC 2.7.1.48). Catalysed by uridine kinase: udk, K8P02_16770.
* UMP <=> Uridine. ITP + Uridine <=> IDP + UMP (R00970). Catalysed by uridine kinase: udk, K8P02_16770.
* UMP <=> Uridine. dGTP + Uridine <=> dGDP + UMP (R01880). Catalysed by uridine kinase: udk, K8P02_16770.
* UMP <=> Uridine. dTTP + Uridine <=> dTDP + UMP (R02097). Catalysed by uridine kinase: udk, K8P02_16770.
* UMP <=> Uridine. dCTP + Uridine <=> dCDP + UMP (R02327). Catalysed by uridine kinase: udk, K8P02_16770.
* UMP <=> Uridine. dUTP + Uridine <=> dUDP + UMP (R02332). Catalysed by uridine kinase: udk, K8P02_16770.
* Thiamin diphosphate <=> Thiamin monophosphate. Thiamin diphosphate + H2O <=> Thiamin monophosphate + Orthophosphate (R00615, EC 3.6.1.-). Catalysed by ribosome biogenesis GTPase / thiamine phosphate phosphatase: rsgA.
* Thiamin diphosphate <=> Thiamin triphosphate. Thiamin diphosphate + ADP <=> Thiamin triphosphate + AMP (R11319, EC 2.7.4.3). Catalysed by adenylate kinase: K8P02_02290.
* Inositol 1-phosphate <=> myo-Inositol. Inositol 1-phosphate + H2O <=> myo-Inositol + Orthophosphate (R01185, EC 3.1.3.25). Catalysed by myo-inositol-1(or 4)-monophosphatase: K8P02_16840.
* 2-Polyprenyl-6-methoxy-1,4-benzoquinone <=> 2-Polyprenyl-3-methyl-6-methoxy-1,4-benzoquinone. 2-Polyprenyl-6-methoxy-1,4-benzoquinone + S-Adenosyl-L-methionine <=> 2-Polyprenyl-3-methyl-6-methoxy-1,4-benzoquinone + S-Adenosyl-L-homocysteine (R08774). Catalysed by demethylmenaquinone methyltransferase / 2-methoxy-6-polyprenyl-1,4-benzoquinol methylase: ubiE.
* Links Ubiquinol and Ubiquinone. 2 Ubiquinol + Oxygen + 4 H+ <=> 2 Ubiquinone + 2 H2O + 4 H+ (R11325, EC 7.1.1.7). Catalysed by cytochrome bd ubiquinol oxidase subunit I: K8P02_09090; cytochrome bd ubiquinol oxidase subunit II: cydB (K8P02_09085).
* meso-2,6-Diaminoheptanedioate <=> UDP-N-acetylmuramoyl-L-alanyl-gamma-D-glutamyl-meso-2,6-diaminopimelate. ATP + UDP-N-acetylmuramoyl-L-alanyl-D-glutamate + meso-2,6-Diaminoheptanedioate <=> ADP + Orthophosphate + UDP-N-acetylmuramoyl-L-alanyl-gamma-D-glutamyl-meso-2,6-diaminopimelate (R02788, EC 6.3.2.13). Catalysed by UDP-N-acetylmuramoyl-L-alanyl-D-glutamate--2,6-diaminopimelate ligase: K8P02_19745.
* UDP-N-acetylmuramoyl-L-alanyl-gamma-D-glutamyl-meso-2,6-diaminopimelate <=> UDP-N-acetylmuramoyl-L-alanyl-D-glutamyl-6-carboxy-L-lysyl-D-alanyl-D-alanine. ATP + UDP-N-acetylmuramoyl-L-alanyl-gamma-D-glutamyl-meso-2,6-diaminopimelate + D-Alanyl-D-alanine <=> ADP + Orthophosphate + UDP-N-acetylmuramoyl-L-alanyl-D-glutamyl-6-carboxy-L-lysyl-D-alanyl-D-alanine (R04617, EC 6.3.2.10). Catalysed by Alr-MurF fusion protein: K8P02_00845; UDP-N-acetylmuramoyl-tripeptide--D-alanyl-D-alanine ligase: K8P02_20475.
* UDP-N-acetylmuramoyl-L-alanyl-D-glutamyl-6-carboxy-L-lysyl-D-alanyl-D-alanine <=> Undecaprenyl-diphospho-N-acetylmuramoyl-L-alanyl-D-glutamyl-meso-2,6-diaminopimeloyl-D-alanyl-D-alanine. UDP-N-acetylmuramoyl-L-alanyl-D-glutamyl-6-carboxy-L-lysyl-D-alanyl-D-alanine + di-trans,poly-cis-Undecaprenyl phosphate <=> UMP + Undecaprenyl-diphospho-N-acetylmuramoyl-L-alanyl-D-glutamyl-meso-2,6-diaminopimeloyl-D-alanyl-D-alanine (R05630, EC 2.7.8.13). Catalysed by phospho-N-acetylmuramoyl-pentapeptide-transferase: mraY (K8P02_19740).
* Undecaprenyl-diphospho-N-acetylmuramoyl-L-alanyl-D-glutamyl-meso-2,6-diaminopimeloyl-D-alanyl-D-alanine <=> Undecaprenyl-diphospho-N-acetylmuramoyl-(N-acetylglucosamine)-L-alanyl-D-glutamyl-meso-2,6-diaminopimeloyl-D-alanyl-D-alanine. Undecaprenyl-diphospho-N-acetylmuramoyl-L-alanyl-D-glutamyl-meso-2,6-diaminopimeloyl-D-alanyl-D-alanine + UDP-N-acetyl-alpha-D-glucosamine <=> Undecaprenyl-diphospho-N-acetylmuramoyl-(N-acetylglucosamine)-L-alanyl-D-glutamyl-meso-2,6-diaminopimeloyl-D-alanyl-D-alanine + UDP (R05032, EC 2.4.1.227). Catalysed by UDP-N-acetylglucosamine--N-acetylmuramyl-(pentapeptide) pyrophosphoryl-undecaprenol N-acetylglucosamine transferase: murG (K8P02_19725).
* Sucrose <=> D-Glucose + D-Fructose. Sucrose + H2O <=> D-Fructose + D-Glucose (R00801, EC 3.2.1.20, 3.2.1.26). Catalysed by alpha-glucosidase: K8P02_02540, K8P02_04250, K8P02_09725, K8P02_10365, K8P02_15500, K8P02_16450, K8P02_17235, K8P02_17615; beta-fructofuranosidase: K8P02_12650.
* alpha,alpha-Trehalose <=> D-Glucose. alpha,alpha-Trehalose + H2O <=> 2 D-Glucose (R00010, EC 3.2.1.28). Catalysed by alpha,alpha-trehalase: K8P02_04265.
* Cellobiose <=> D-Glucose. Cellobiose + H2O <=> 2 D-Glucose (R00306, EC 3.2.1.21). Catalysed by beta-glucosidase: K8P02_00945, K8P02_01640, K8P02_01655, K8P02_02325, K8P02_03160, K8P02_04260, K8P02_04270, K8P02_12770, K8P02_15615, K8P02_15620, K8P02_17100, K8P02_18420, K8P02_19010, K8P02_19550, K8P02_20085, K8P02_21595.
* Cellobiose <=> D-Glucose 1-phosphate. Cellobiose + Orthophosphate <=> D-Glucose 1-phosphate + D-Glucose (R00952, EC 2.4.1.20). Catalysed by cellobiose phosphorylase: K8P02_17350.
* Cellulose <=> Cellodextrin. Cellulose + H2O <=> Cellulose + Cellodextrin (R11307, EC 3.2.1.4). Catalysed by endoglucanase: K8P02_04290, K8P02_04300, K8P02_17405.
* Cellodextrin <=> Cellobiose. Cellodextrin + (n-2) H2O <=> (n-2) D-Glucose + Cellobiose (R02887, EC 3.2.1.21). Catalysed by beta-glucosidase: K8P02_00945, K8P02_01640, K8P02_01655, K8P02_02325, K8P02_03160, K8P02_04260, K8P02_04270, K8P02_12770, K8P02_15615, K8P02_15620, K8P02_17100, K8P02_18420, K8P02_19010, K8P02_19550, K8P02_20085, K8P02_21595.
* Cellodextrin <=> Cellobiose (R11308, EC 3.2.1.4). Catalysed by endoglucanase: K8P02_04290, K8P02_04300, K8P02_17405.
* beta-D-Glucoside <=> D-Glucose. beta-D-Glucoside + H2O <=> D-Glucose + ROH (R03527, EC 3.2.1.21). Catalysed by beta-glucosidase: K8P02_00945, K8P02_01640, K8P02_01655, K8P02_02325, K8P02_03160, K8P02_04260, K8P02_04270, K8P02_12770, K8P02_15615, K8P02_15620, K8P02_17100, K8P02_18420, K8P02_19010, K8P02_19550, K8P02_20085, K8P02_21595.
* L-Xylulose <=> L-Xylulose 1-phosphate. ATP + L-Xylulose <=> ADP + L-Xylulose 1-phosphate (R01902, EC 2.7.1.5). Catalysed by rhamnulokinase: K8P02_19465, rhaB (K8P02_20910).
* L-Xylulose 1-phosphate <=> Glycolaldehyde. L-Xylulose 1-phosphate <=> Glycerone phosphate + Glycolaldehyde (R01785, EC 4.1.2.19). Catalysed by rhamnulose-1-phosphate aldolase: rhaD (K8P02_20925).
* Phenylacetyl-CoA <=> Phenylacetic acid. Phenylacetyl-CoA + H2O <=> Phenylacetic acid + CoA (R09840, EC 3.1.2.-). Catalysed by acyl-CoA thioesterase: K8P02_19220.
* 3-Hydroxyanthranilate <=> Cinnavalininate. 2 3-Hydroxyanthranilate + 4 Oxygen <=> Cinnavalininate + 2 Superoxide + 2 Hydrogen peroxide + 2 H+ (R02670, EC 1.11.1.6). Catalysed by catalase: K8P02_03570.
* Nicotinate D-ribonucleotide <=> Nicotinate. Nicotinate D-ribonucleotide + Diphosphate + ADP + Orthophosphate <=> Nicotinate + 5-Phospho-alpha-D-ribose 1-diphosphate + ATP + H2O + H+ (R01724, EC 6.3.4.21). Catalysed by nicotinate phosphoribosyltransferase: pncB (K8P02_13055).
* Nicotinate D-ribonucleotide <=> Deamino-NAD+. Deamino-NAD+ + H2O <=> AMP + Nicotinate D-ribonucleotide (R03004, EC 3.6.1.22). Catalysed by NAD+ diphosphatase: nudC (K8P02_11325).
* Nicotinate D-ribonucleotide <=> Nicotinate D-ribonucleoside. Nicotinate D-ribonucleotide + H2O <=> Nicotinate D-ribonucleoside + Orthophosphate (R03346, EC 3.1.3.5). Catalysed by 5'-nucleotidase: K8P02_21310; 5'/3'-nucleotidase: surE.
* Nicotinate D-ribonucleoside <=> Nicotinate. Nicotinate D-ribonucleoside + Orthophosphate <=> Nicotinate + alpha-D-Ribose 1-phosphate + H+ (R02295, EC 2.4.2.1). Catalysed by purine-nucleoside phosphorylase: K8P02_14115.
* NAD+ <=> NADP+. ATP + NAD+ <=> ADP + NADP+ (R00104, EC 2.7.1.23). Catalysed by NAD+ kinase: K8P02_14070.
* NAD+ <=> Nicotinamide. NAD+ + Histone N6-acetyl-L-lysine + H2O <=> Nicotinamide + Histone-L-lysine + O-Acetyl-ADP-ribose + H+ (R10633, EC 2.3.1.286). Catalysed by NAD-dependent protein deacetylase/lipoamidase: K8P02_17540.
* NAD+ <=> Nicotinamide. NAD+ + Protein N6-acetyl-L-lysine + H2O <=> Nicotinamide + Protein lysine + O-Acetyl-ADP-ribose + H+ (R10634, EC 2.3.1.286). Catalysed by NAD-dependent protein deacetylase/lipoamidase: K8P02_17540.
* dGDP <=> dGTP. dGTP + Pyruvate <=> dGDP + Phosphoenolpyruvate (R01858, EC 2.7.1.40). Catalysed by pyruvate kinase: pyk.
* dGDP <=> dGMP. ATP + dGMP <=> ADP + dGDP (R02090, EC 2.7.4.8). Catalysed by guanylate kinase: gmk.
* dCDP <=> dCMP. ATP + dCMP <=> ADP + dCDP (R01665, EC 2.7.4.25). Catalysed by CMP/dCMP kinase: cmk.
* Links Enzyme N6-(lipoyl)lysine + 4-Methyl-2-oxopentanoate and [Dihydrolipoyllysine-residue (2-methylpropanoyl)transferase] S-(3-methylbutanoyl)dihydrolipoyllysine. 4-Methyl-2-oxopentanoate + Enzyme N6-(lipoyl)lysine <=> [Dihydrolipoyllysine-residue (2-methylpropanoyl)transferase] S-(3-methylbutanoyl)dihydrolipoyllysine + CO2 (R01702, EC 1.2.4.4). Catalysed by 2-oxoisovalerate dehydrogenase E1 component: K8P02_04685.
* L-Alanine <=> Pyruvate. L-Alanine + NAD+ + H2O <=> Pyruvate + Ammonia + NADH + H+ (R00396, EC 1.4.1.1). Catalysed by alanine dehydrogenase: ald (K8P02_11420).
* L-Alanine <=> L-Aspartate. L-Aspartate <=> L-Alanine + CO2 (R00397, EC 4.1.1.12). Catalysed by aspartate 4-decarboxylase: aspD.
* L-Alanine <=> D-Alanine (R00401, EC 5.1.1.1). Catalysed by Alr-MurF fusion protein: K8P02_00845.
* Indole <=> L-Tryptophan. L-Tryptophan + H2O <=> Indole + Pyruvate + Ammonia (R00673, EC 4.1.99.1). Catalysed by tryptophanase: K8P02_11105.
* Indole <=> L-Tryptophan. L-Serine + Indole <=> L-Tryptophan + H2O (R00674, EC 4.2.1.20). Catalysed by tryptophan synthase alpha chain: trpA; tryptophan synthase beta chain: trpB; tryptophan synthase beta chain: K8P02_03555.
* Pyridoxal phosphate <=> Pyridoxamine phosphate. Pyridoxamine phosphate + H2O + Oxygen <=> Pyridoxal phosphate + Ammonia + Hydrogen peroxide (R00277, EC 1.4.3.5). Catalysed by pyridoxamine 5'-phosphate oxidase: pdxH.
* Pyridoxamine phosphate <=> Pyridoxamine. ATP + Pyridoxamine <=> ADP + Pyridoxamine phosphate (R02493, EC 2.7.1.35). Catalysed by pyridoxine kinase: K8P02_02520.
* O-Phospho-L-serine <=> L-Cysteine. O-Phospho-L-serine + Hydrogen sulfide <=> L-Cysteine + Orthophosphate (R07274, EC 2.5.1.47). Catalysed by cysteine synthase: cysK.
* Thymidine <=> dTMP. ATP + Thymidine <=> ADP + dTMP (R01567, EC 2.7.1.21). Catalysed by thymidine kinase: K8P02_21640.
* dTTP <=> dTMP. dTTP + H2O <=> dTMP + Diphosphate (R11323, EC 3.6.1.-). Catalysed by nucleoside triphosphate pyrophosphatase: K8P02_12250.
* Thymidine <=> dTMP. dTMP + H2O <=> Thymidine + Orthophosphate (R01569, EC 3.1.3.5). Catalysed by 5'-nucleotidase: K8P02_21310; 5'/3'-nucleotidase: surE.
* 7,8-Diaminononanoate <=> 8-Amino-7-(carboxyamino)nonanoate. 7,8-Diaminononanoate + CO2 <=> 8-Amino-7-(carboxyamino)nonanoate (R12933, EC 6.3.3.3). Catalysed by dethiobiotin synthetase: bioD.
* Biotin <=> Biotinyl-5'-AMP. ATP + Biotin <=> Diphosphate + Biotinyl-5'-AMP (R01074, EC 6.3.4.15). Catalysed by BirA family transcriptional regulator, biotin operon repressor / biotin---[acetyl-CoA-carboxylase] ligase: K8P02_00165.
* Biotinyl-5'-AMP <=> Holo-[carboxylase]. Biotinyl-5'-AMP + Apo-[carboxylase] <=> AMP + Holo-[carboxylase] (R05145, EC 6.3.4.15). Catalysed by BirA family transcriptional regulator, biotin operon repressor / biotin---[acetyl-CoA-carboxylase] ligase: K8P02_00165.
* HCO3- <=> CO2. HCO3- + H+ <=> CO2 + H2O (R10092, EC 4.2.1.1). Catalysed by carbonic anhydrase: K8P02_12285.
* Starch <=> alpha-D-Glucose. Starch + H2O <=> D-Glucose + Starch (R01790, EC 3.2.1.3). Catalysed by glucan 1,4-alpha-glucosidase: K8P02_02365, K8P02_03190, K8P02_14210, K8P02_14220, K8P02_16445.
* Starch <=> Dextrin. Starch <=> Dextrin + Maltose (R02112, EC 3.2.1.1). Catalysed by alpha-amylase: K8P02_01700.
* Maltodextrin <=> Maltose. Maltodextrin + H2O <=> Maltose (R11262, EC 3.2.1.1). Catalysed by alpha-amylase: K8P02_01700.
* Maltose <=> D-Glucose. Maltose + H2O <=> 2 D-Glucose (R00028, EC 3.2.1.20). Catalysed by alpha-glucosidase: K8P02_02540, K8P02_04250, K8P02_09725, K8P02_10365, K8P02_15500, K8P02_16450, K8P02_17235, K8P02_17615.
* Maltose <=> D-Glucose. Maltose + Orthophosphate <=> D-Glucose + beta-D-Glucose 1-phosphate (R01555, EC 2.4.1.8). Catalysed by maltose phosphorylase: K8P02_12395.
* Maltose <=> D-Glucose. Amylose + n D-Glucose <=> n Maltose (R05196, EC 2.4.1.25). Catalysed by 4-alpha-glucanotransferase: K8P02_13670.
* Tetrahydrobiopterin <=> 7,8-Dihydrobiopterin. Tetrahydrobiopterin + NADP+ <=> 7,8-Dihydrobiopterin + NADPH + H+ (R11765, EC 1.5.1.3). Catalysed by dihydrofolate reductase: K8P02_01475.
* Naringenin <=> Naringenin 7-O-beta-D-glucoside. Naringenin 7-O-beta-D-glucoside + H2O <=> Naringenin + beta-D-Glucose (R13081, EC 3.2.1.21). Catalysed by beta-glucosidase: K8P02_00945, K8P02_01640, K8P02_01655, K8P02_02325, K8P02_03160, K8P02_04260, K8P02_04270, K8P02_12770, K8P02_15615, K8P02_15620, K8P02_17100, K8P02_18420, K8P02_19010, K8P02_19550, K8P02_20085, K8P02_21595.
* N-Acetylneuraminate <=> N-Acetyl-D-mannosamine. N-Acetylneuraminate <=> N-Acetyl-D-mannosamine + Pyruvate (R01811, EC 4.1.3.3). Catalysed by N-acetylneuraminate lyase: K8P02_05275.
* (S)-4-Hydroxymandelonitrile <=> Dhurrin. Dhurrin + H2O <=> (S)-4-Hydroxymandelonitrile + beta-D-Glucose (R10035, EC 3.2.1.21). Catalysed by beta-glucosidase: K8P02_00945, K8P02_01640, K8P02_01655, K8P02_02325, K8P02_03160, K8P02_04260, K8P02_04270, K8P02_12770, K8P02_15615, K8P02_15620, K8P02_17100, K8P02_18420, K8P02_19010, K8P02_19550, K8P02_20085, K8P02_21595.
* 3-Dehydrosphinganine <=> Oxidized ceramide. 3-Dehydrosphinganine + Acyl-CoA <=> Oxidized ceramide + CoA (R13552, EC 2.3.1.-). Catalysed by bacterial ceramide synthase: K8P02_17685.
* N-Acylsphingosine <=> Glucosylceramide. Glucosylceramide + H2O <=> D-Glucose + N-Acylsphingosine (R01498, EC 3.2.1.45). Catalysed by glucosylceramidase: K8P02_15625.
* Galactosylceramide <=> GM4. Galactosylceramide + N-Acetylneuraminate <=> GM4 + H2O (R04018, EC 3.2.1.18). Catalysed by sialidase-1: K8P02_03820, K8P02_05290.
* Galactosylceramide <=> Sulfatide. Sulfatide + H2O <=> Galactosylceramide + Sulfate (R04856, EC 3.1.6.1). Catalysed by arylsulfatase: K8P02_17955.
* (GalNAc)2 (GlcA)1 (S)2 <=> DWA-2. G12336 + H2O <=> DWA-2 + N-Acetylgalactosamine 4-sulfate (R07825, EC 3.2.1.35). Catalysed by hyaluronoglucosaminidase: K8P02_01275.
* Propanoate <=> Propanoyl-CoA. ATP + Propanoate + CoA <=> ADP + Orthophosphate + Propanoyl-CoA (R00920, EC 6.2.1.13). Catalysed by acetate---CoA ligase (ADP-forming): K8P02_17480.
* Propanoate <=> Propanoyl-CoA. ATP + Propanoate + CoA <=> AMP + Diphosphate + Propanoyl-CoA (R00925, EC 6.2.1.1). Catalysed by acetyl-CoA synthetase: K8P02_20800.
* Propanoate <=> Propanoyl phosphate. ATP + Propanoate <=> ADP + Propanoyl phosphate (R01353, EC 2.7.2.1). Catalysed by acetate kinase: K8P02_20540.
* D-Tagatose 6-phosphate <=> D-Tagatose 1,6-bisphosphate. D-Tagatose 6-phosphate + ATP <=> D-Tagatose 1,6-bisphosphate + ADP (R03236, EC 2.7.1.11). Catalysed by 6-phosphofructokinase 1: pfkA; ATP-dependent phosphofructokinase / diphosphate-dependent phosphofructokinase: K8P02_19265.
* D-Tagatose 6-phosphate <=> D-Tagatose 1,6-bisphosphate. CTP + D-Tagatose 6-phosphate <=> CDP + D-Tagatose 1,6-bisphosphate (R03237, EC 2.7.1.11). Catalysed by 6-phosphofructokinase 1: pfkA.
